1407462.3 (emmamglass/Bacterial_Pathogens_GENRE_Database): Amino sugar and nucleotide sugar metabolism
Organism: Helicobacter pylori BM012A
18 reactions and 13 genes.
The model file names no subsystems; reactions are grouped by the subsystem or pathway that their identifiers have in BiGG, VMH, KEGG or MetaCyc, so a group may be only a fragment of its pathway.
The model names genes by KEGG entries, such as roc:HF520_08005. These are probably homologs, not this organism's own genes.

- H2O <=> N-Acetyl-D-glucosaminide in the cytosol. [1,4-(N-Acetyl-beta-D-glucosaminyl)]n glycanohydrolase (EC 3.2.1.14), encoded by roc:HF520_08005.
- H2O => N-Acetyl-beta-D-glucosamine in the cytosol. [1,4-(N-Acetyl-beta-D-glucosaminyl)]n glycanohydrolase (EC 3.2.1.14), encoded by roc:HF520_08005.
- Chitobiose + H2O <=> 2 N-Acetyl-beta-D-glucosamine in the cytosol. chitobiose N-acetylglucosaminohydrolase (EC 3.2.1.52), encoded by gdj:Gdia_1396.
- D-Glucosamine phosphate <=> D-Glucosamine1-phosphate in the cytosol. Phosphoglucosamine Mutase (EC 5.4.2.10), encoded by heb:U063_0419.
- Acetyl-CoA + D-Glucosamine1-phosphate => CoA + H+ + N-Acetyl-D-glucosamine1-phosphate in the cytosol. Glucosamine-1-Phosphate N-Acetyltransferase (EC 2.3.1.157), encoded by heb:U063_0989.
- N-Acetyl-D-glucosamine1-phosphate + UTP <=> PPi + UDP-N-acetylglucosamine in the cytosol. Udp-N-Acetylglucosamine Diphosphorylase (EC 2.7.7.23), encoded by heb:U063_0989.
- UDP-N-acetylglucosamine => UDP-2-acetamido-2,6-dideoxy-beta-L-arabino-4-hexulose + H2O in the cytosol. Udp-N-Acetylglucosamine Hydro-Lyase (Inverting; Udp-2-Acetamido-2,6-Dideoxy-Beta-L-Arabino-Hexos-4-Ulose-Forming) (EC 4.2.1.115), encoded by heb:U063_1144.
- UDP-2-acetamido-4-amino-2,4,6-trideoxy-beta-L-altrose + 2-Oxoglutarate <=> L-Glutamate + UDP-2-acetamido-2,6-dideoxy-beta-L-arabino-4-hexulose in the cytosol. Udp-4-Amino-4,6-Dideoxy-N-Acetyl-Beta-L-Altrosamine:2-Oxoglutarate Aminotransferase (EC 2.6.1.92), encoded by heb:U063_1403.
- UDP-N-acetylglucosamine + Phosphoenolpyruvate => UDP-N-acetylglucosamine enolpyruvate + Phosphate in the cytosol. Phosphoenolpyruvate:Udp-N-Acetyl-D-Glucosamine 1-Carboxyvinyl-Transferase (EC 2.5.1.7), encoded by heb:U063_0952.
- NADP + UDP-MurNAc <=> NADPH + H+ + UDP-N-acetylglucosamine enolpyruvate in the cytosol. UDP-N-acetylmuramate:NADP+ oxidoreductase (EC 1.1.1.158, 1.3.1.98), encoded by heb:U063_0253.
- UDP-MurNAc + NAD <=> NADH + H+ + UDP-N-acetylglucosamine enolpyruvate in the cytosol. UDP-N-acetylmuramate:NADP+ oxidoreductase (EC 1.1.1.158, 1.3.1.98), encoded by heb:U063_0253.
- 5-acetamido-3,5-dideoxy-D-glycero-beta-D-galacto-non-2-ulopyranosonate + CTP => CMP-N-acetylneuraminate + PPi + H+ in the cytosol. CTP:N-acetylneuraminate cytidylyltransferase (EC 2.7.7.43), encoded by cji:CJSA_1085.
- NeuNGc + CTP => CMP-NeuNGc + PPi + H+ in the cytosol. Ctp:N-Glycoloylneuraminate Cytidylyltransferase (EC 2.7.7.43), encoded by cji:CJSA_1085.
- CDP-4-dehydro-3,6-dideoxy-D-glucose + H2O + NAD <=> CDP-4-dehydro-6-deoxy-D-glucose + NADH + H+ in the cytosol. CDP-4-dehydro-3,6-dideoxy-D-glucose:NAD+ 3-oxydoreductase (EC 1.17.1.1), encoded by app:CAP2UW1_1324.
- H2O + NADP + CDP-4-dehydro-3,6-dideoxy-D-glucose <=> NADPH + H+ + CDP-4-dehydro-6-deoxy-D-glucose in the cytosol. CDP-4-dehydro-3,6-dideoxy-D-glucose:NADP+ 3-oxydoreductase (EC 1.17.1.1), encoded by app:CAP2UW1_1324.
- UDP-2,4-bis(acetamido)-2,4,6-trideoxy-beta-L-altropyranose + H2O <=> 2,4-Bis(acetamido)-2,4,6-trideoxy-beta-L-altropyranose + UDP in the cytosol. UDP-2,4-bis(acetamido)-2,4,6-trideoxy-beta-L-altropyranose hydrolase (EC 3.6.1.57), encoded by heb:U063_0668.
- H2O + Phosphoenolpyruvate + 2,4-Bis(acetamido)-2,4,6-trideoxy-beta-L-altropyranose => 5,7-Bis(acetylamino)-3,5,7,9-tetradeoxy-L-glycero-alpha-L-manno-2-nonulopyranosonic acid + Phosphate in the cytosol. phosphoenolpyruvate:2,4-bis(acetylamino)-2,4,6-trideoxy-beta-L-altropyranose transferase (phosphate-hydrolysing, 2,7-acetylamino-transfering, 2-carboxy-2-oxoethyl-forming) (EC 2.5.1.97), encoded by heb:U063_0520.
- 5,7-Bis(acetylamino)-3,5,7,9-tetradeoxy-L-glycero-alpha-L-manno-2-nonulopyranosonic acid + CTP => CMP-5,7-diacetamido-3,5,7,9-tetradeoxy-L-glycero-alpha-L-manno-non-2-ulopyranosonate + PPi + H+ in the cytosol. CTP:pseudaminate cytidylyltransferase (EC 2.7.7.81), encoded by heb:U063_0667.